Lactobacillus rhamnosus strain Lrh4 (Tjmoutinho/Lactobacillus): D-Glutamine and D-glutamate metabolism
Organism: Lacticaseibacillus rhamnosus
3 reactions and 3 genes.
The model file names no subsystems; reactions are grouped by the subsystem or pathway that their identifiers have in BiGG, VMH, KEGG or MetaCyc, so a group may be only a fragment of its pathway.

- L-Glutamate ⇌ D-Glutamate in the cytosol. glutamate racemase (EC 5.1.1.3), encoded by 47715_._155_._peg_._2607 or 47715_._155_._peg_._1844.
- ATP + D-Glutamate + UDP-N-acetylmuramoyl-L-alanine → ADP + Phosphate + H+ + UDP-N-acetylmuramoyl-L-alanyl-D-glutamate in the cytosol. UDP-N-acetylmuramoyl-L-alanine:D-glutamate ligase(ADP-forming) (EC 6.3.2.9), encoded by 47715_._155_._peg_._1669.
- ATP + L-Alanine + UDP-MurNAc → ADP + Phosphate + H+ + UDP-N-acetylmuramoyl-L-alanine in the cytosol. UDP-N-acetylmuramate:L-alanine ligase (ADP-forming) (EC 6.3.2.8), no gene assigned.